One subsystem of Spirodela_polyrhiza_SEED_model (dengxiao01/model_contorl), a genome-scale metabolic model of Spirodela polyrhiza: 3 reactions.
The model file names no subsystems; reactions are grouped by the subsystem or pathway that their identifiers have in BiGG, VMH, KEGG or MetaCyc, so a group may be only a fragment of its pathway.

reaction | equation | compartment | EC | gene rule | PMID
RXN-7664 | NADPH + H+ + GG-chl a → NADP + dihydroGG-chl a | stroma_0 | 1.3.1.- | unknown gene | -
RXN-7665 | NADPH + H+ + dihydroGG-chl a → NADP + tetrahydroGG-chl a | stroma_0 | 1.3.1.- | unknown gene | -
RXN-7666 | NADPH + H+ + tetrahydroGG-chl a ⇌ NADP + Chlorophyll a | stroma_0 | 1.3.1.- | unknown gene | -

Subsystem: chlorophyll a biosynthesis II